Pathway: Carbon metabolism - Rhopalosiphum maidis (corn leaf aphid)
KEGG pathway rmd01200
Organism: Rhopalosiphum maidis (corn leaf aphid) (Eukaryotes > Animals > Insects > other Insecta)
Genes are placed on KEGG's reference pathway by orthology. The organism may not use every step.
Class: Pathway map

Carbon metabolism is the most basic aspect of life. This map presents an overall view of central carbon metabolism, where the number of carbons is shown for each compound denoted by a circle, excluding a cofactor (CoA, CoM, THF, or THMPT) that is replaced by an asterisk. The map contains carbon utilization pathways of glycolysis (map00010), pentose phosphate pathway (map00030), and citrate cycle (map00020), and six known carbon fixation pathways (map00710 and map00720) as well as some pathways of methane metabolism (map00680). The six carbon fixation pathways are: (1) reductive pentose phosphate cycle (Calvin cycle) in plants and cyanobacteria that perform oxygenic photosynthesis, (2) reductive citrate cycle in photosynthetic green sulfur bacteria and some chemolithoautotrophs, (3) 3-hydroxypropionate bi-cycle in photosynthetic green nonsulfur bacteria, two variants of 4-hydroxybutyrate pathways in Crenarchaeota called (4) hydroxypropionate-hydroxybutyrate cycle and (5) dicarboxylate-hydroxybutyrate cycle, and (6) reductive acetyl-CoA pathway in methanogenic bacteria.

[Pentose phosphate pathway (Pentose phosphate cycle) (module M00004, complete in this genome)]
Step 1: beta-D-Glucose 6-phosphate => D-Glucono-1,5-lactone 6-phosphate. beta-D-Glucose 6-phosphate + NADP+ <=> D-Glucono-1,5-lactone 6-phosphate + NADPH + H+ (R02736, EC 1.1.1.363, 1.1.1.49). Catalysed by glucose-6-phosphate 1-dehydrogenase: Zw (113559064). Alternatively: beta-D-Glucose 6-phosphate + NAD+ <=> D-Glucono-1,5-lactone 6-phosphate + NADH + H+ (R10907, EC 1.1.1.363). Catalysed by glucose-6-phosphate 1-dehydrogenase: Zw.
Step 2: D-Glucono-1,5-lactone 6-phosphate => 6-Phospho-D-gluconate. D-Glucono-1,5-lactone 6-phosphate + H2O <=> 6-Phospho-D-gluconate (R02035, EC 3.1.1.31). Catalysed by 6-phosphogluconolactonase: 113561034.
Step 3: 6-Phospho-D-gluconate => D-Ribulose 5-phosphate. 6-Phospho-D-gluconate + NADP+ <=> D-Ribulose 5-phosphate + CO2 + NADPH + H+ (R01528, EC 1.1.1.44). Catalysed by 6-phosphogluconate dehydrogenase: Pgd (113550639). Alternatively: 6-Phospho-D-gluconate + NAD+ <=> D-Ribulose 5-phosphate + CO2 + NADH + H+ (R10221, EC 1.1.1.343). Catalysed by 6-phosphogluconate dehydrogenase: Pgd.
Step 4: D-Ribulose 5-phosphate <=> D-Xylulose 5-phosphate (R01529, EC 5.1.3.1). Catalysed by ribulose-phosphate 3-epimerase: Rpe (113551136).
Step 5: From the product of step 3: D-Ribulose 5-phosphate <=> D-Ribose 5-phosphate. D-Ribose 5-phosphate <=> D-Ribulose 5-phosphate (R01056, EC 5.3.1.6). Catalysed by ribose 5-phosphate isomerase A: Rpi (113548510).
Step 6: D-Ribose 5-phosphate + D-Xylulose 5-phosphate <=> Sedoheptulose 7-phosphate + D-Glyceraldehyde 3-phosphate. Sedoheptulose 7-phosphate + D-Glyceraldehyde 3-phosphate <=> D-Ribose 5-phosphate + D-Xylulose 5-phosphate (R01641, EC 2.2.1.1). Catalysed by transketolase: 113555665.
Step 7: Sedoheptulose 7-phosphate + D-Glyceraldehyde 3-phosphate <=> D-Erythrose 4-phosphate + D-Fructose 6-phosphate (R08575, EC 2.2.1.2). Catalysed by transaldolase: Taldo (113549944).
Step 8: D-Erythrose 4-phosphate + D-Xylulose 5-phosphate <=> D-Fructose 6-phosphate + D-Glyceraldehyde 3-phosphate. D-Fructose 6-phosphate + D-Glyceraldehyde 3-phosphate <=> D-Erythrose 4-phosphate + D-Xylulose 5-phosphate (R01067, EC 2.2.1.1). Catalysed by transketolase: 113555665.
Step 9: D-Fructose 6-phosphate <=> alpha-D-Glucose 6-phosphate. alpha-D-Glucose 6-phosphate <=> D-Fructose 6-phosphate (R13199, EC 5.3.1.9). Catalysed by glucose-6-phosphate isomerase: Pgi (113547995).
Step 10: alpha-D-Glucose 6-phosphate <=> beta-D-Glucose 6-phosphate (R02739, EC 5.3.1.9). Catalysed by glucose-6-phosphate isomerase: Pgi.

[Glycolysis (Embden-Meyerhof pathway), glucose => pyruvate (module M00001, complete in this genome)]
Step 1: alpha-D-Glucose => alpha-D-Glucose 6-phosphate. ATP + alpha-D-Glucose <=> ADP + alpha-D-Glucose 6-phosphate (R01786, EC 2.7.1.1). Catalysed by hexokinase: 113550015, 113555975, 113558811.
Step 2: alpha-D-Glucose 6-phosphate <=> D-Fructose 6-phosphate. Reaction R13199 (Pgi), as in step 9 of module M00004.
Step 3: D-Fructose 6-phosphate => D-Fructose 1,6-bisphosphate. ATP + D-Fructose 6-phosphate <=> ADP + D-Fructose 1,6-bisphosphate (R00756, EC 2.7.1.11). Catalysed by 6-phosphofructokinase 1: Pfk (113550129), 113558487.
Step 4: D-Fructose 1,6-bisphosphate <=> Glycerone phosphate + D-Glyceraldehyde 3-phosphate (R01068, EC 4.1.2.13). Catalysed by fructose-bisphosphate aldolase, class I: Ald1 (113552758).
Step 5: Glycerone phosphate <=> D-Glyceraldehyde 3-phosphate. D-Glyceraldehyde 3-phosphate <=> Glycerone phosphate (R01015, EC 5.3.1.1). Catalysed by triosephosphate isomerase (TIM): Tpi (113560450).
Step 6: D-Glyceraldehyde 3-phosphate <=> 3-Phospho-D-glyceroyl phosphate. D-Glyceraldehyde 3-phosphate + Orthophosphate + NAD+ <=> 3-Phospho-D-glyceroyl phosphate + NADH + H+ (R01061, EC 1.2.1.12). Catalysed by glyceraldehyde 3-phosphate dehydrogenase (phosphorylating): 113547810, 113557631, 113557670.
Step 7: 3-Phospho-D-glyceroyl phosphate <=> 3-Phospho-D-glycerate. ATP + 3-Phospho-D-glycerate <=> ADP + 3-Phospho-D-glyceroyl phosphate (R01512, EC 2.7.2.3). Catalysed by phosphoglycerate kinase: Pgk (113553853).
Step 8: 3-Phospho-D-glycerate <=> 2-Phospho-D-glycerate. 2-Phospho-D-glycerate <=> 3-Phospho-D-glycerate (R01518, EC 5.4.2.11). Catalysed by 2,3-bisphosphoglycerate-dependent phosphoglycerate mutase: 113550516, 113552262, 113556337.
Step 9: 2-Phospho-D-glycerate <=> Phosphoenolpyruvate. 2-Phospho-D-glycerate <=> Phosphoenolpyruvate + H2O (R00658, EC 4.2.1.11). Catalysed by enolase 1/2/3: 113551566, Eno (113555687), 113560254.
Step 10: Phosphoenolpyruvate => Pyruvate. ATP + Pyruvate <=> ADP + Phosphoenolpyruvate (R00200, EC 2.7.1.40). Catalysed by pyruvate kinase: 113549385, 113550718, 113559067, 113559072.

[Citrate cycle (TCA cycle, Krebs cycle) (module M00009, complete in this genome)]
Step 1: Acetyl-CoA + Oxaloacetate <=> Citrate. Citrate + CoA <=> Acetyl-CoA + H2O + Oxaloacetate (R00351, EC 2.3.3.1). Catalysed by citrate synthase: kdn (113560400).
Step 2: Citrate => Isocitrate. Citrate <=> cis-Aconitate + H2O (R01325, EC 4.2.1.3). Catalysed by aconitate hydratase: 113548214, 113549640, 113550161, 113550487, 113553855. Then: Isocitrate <=> cis-Aconitate + H2O (R01900, EC 4.2.1.3). Catalysed by aconitate hydratase: 113548214, 113549640, 113550161, 113550487, 113553855. Alternatively: Citrate <=> Isocitrate (R01324, EC 4.2.1.3). Catalysed by aconitate hydratase: 113548214, 113549640, 113550161, 113550487, 113553855.
Step 3: Isocitrate => 2-Oxoglutarate. Isocitrate + NADP+ <=> Oxalosuccinate + NADPH + H+ (R01899, EC 1.1.1.42). Catalysed by isocitrate dehydrogenase: Idh (113554394), 113555005. Then: Oxalosuccinate <=> 2-Oxoglutarate + CO2 (R00268, EC 1.1.1.42). Catalysed by isocitrate dehydrogenase: Idh, 113555005. Alternatively: Isocitrate + NADP+ <=> 2-Oxoglutarate + CO2 + NADPH + H+ (R00267, EC 1.1.1.42). Catalysed by isocitrate dehydrogenase: Idh, 113555005. Alternatively: Isocitrate + NAD+ <=> 2-Oxoglutarate + CO2 + NADH + H+ (R00709, EC 1.1.1.41). Catalysed by isocitrate dehydrogenase (NAD+): Idh3g (113550198), Idh3b (113553915), Idh3a (113556116).
Step 4: 2-Oxoglutarate + Enzyme N6-(lipoyl)lysine => [Dihydrolipoyllysine-residue succinyltransferase] S-succinyldihydrolipoyllysine. 2-Oxoglutarate + Thiamin diphosphate <=> 3-Carboxy-1-hydroxypropyl-ThPP + CO2 (R00621, EC 1.2.4.2). Catalysed by 2-oxoglutarate dehydrogenase E1 component: Nc73EF (113555153). Then: 3-Carboxy-1-hydroxypropyl-ThPP + Enzyme N6-(lipoyl)lysine <=> [Dihydrolipoyllysine-residue succinyltransferase] S-succinyldihydrolipoyllysine + Thiamin diphosphate (R03316, EC 1.2.4.2). Catalysed by 2-oxoglutarate dehydrogenase E1 component: Nc73EF. Alternatively: 2-Oxoglutarate + Enzyme N6-(lipoyl)lysine <=> [Dihydrolipoyllysine-residue succinyltransferase] S-succinyldihydrolipoyllysine + CO2 (R01700, EC 1.2.4.2). Catalysed by 2-oxoglutarate dehydrogenase E1 component: Nc73EF.
Step 5: [Dihydrolipoyllysine-residue succinyltransferase] S-succinyldihydrolipoyllysine => Succinyl-CoA + Enzyme N6-(dihydrolipoyl)lysine. Succinyl-CoA + Enzyme N6-(dihydrolipoyl)lysine <=> CoA + [Dihydrolipoyllysine-residue succinyltransferase] S-succinyldihydrolipoyllysine (R02570, EC 2.3.1.61). Catalysed by 2-oxoglutarate dehydrogenase E2 component (dihydrolipoamide succinyltransferase): 113551909.
Step 6: Enzyme N6-(dihydrolipoyl)lysine => Enzyme N6-(lipoyl)lysine. Enzyme N6-(dihydrolipoyl)lysine + NAD+ <=> Enzyme N6-(lipoyl)lysine + NADH + H+ (R07618, EC 1.8.1.4). Catalysed by dihydrolipoyl dehydrogenase: 113550706.
Step 7: Succinyl-CoA <=> Succinate. GTP + Succinate + CoA <=> GDP + Orthophosphate + Succinyl-CoA (R00432, EC 6.2.1.4). Catalysed by succinyl-CoA synthetase alpha subunit: Scsalpha1 (113556612); succinyl-CoA synthetase beta subunit: ScsbetaG (113556623), ScsbetaA (113558987). Alternatively: ITP + Succinate + CoA <=> IDP + Orthophosphate + Succinyl-CoA (R00727, EC 6.2.1.4). Catalysed by succinyl-CoA synthetase alpha subunit: Scsalpha1; succinyl-CoA synthetase beta subunit: ScsbetaG, ScsbetaA.
Step 8: Succinate <=> Fumarate. Quinone + Succinate <=> Hydroquinone + Fumarate (R02164, EC 1.3.5.1). Catalysed by succinate dehydrogenase (ubiquinone) flavoprotein subunit: SdhA (113550287); succinate dehydrogenase (ubiquinone) iron-sulfur subunit: 113547773; succinate dehydrogenase (ubiquinone) cytochrome b560 subunit: 113553139; succinate dehydrogenase (ubiquinone) membrane anchor subunit: SdhD (113548880).
Step 9: Fumarate <=> (S)-Malate. (S)-Malate <=> Fumarate + H2O (R01082, EC 4.2.1.2). Catalysed by fumarate hydratase, class II: 113549592.
Step 10: (S)-Malate <=> Oxaloacetate. (S)-Malate + NAD+ <=> Oxaloacetate + NADH + H+ (R00342, EC 1.1.1.37). Catalysed by malate dehydrogenase: 113549462, 113550394, Mdh1 (113553306); malate dehydrogenase: Mdh2 (113552113).

[Glycine cleavage system (module M00621, complete in this genome)]
Step 1: Glycine + Lipoylprotein <=> [Protein]-S8-aminomethyldihydrolipoyllysine + CO2 (R03425, EC 1.4.4.2). Catalysed by glycine cleavage system P protein (glycine dehydrogenase): 113549270.
Step 2: [Protein]-S8-aminomethyldihydrolipoyllysine + Tetrahydrofolate <=> Dihydrolipoylprotein + 5,10-Methylenetetrahydrofolate + Ammonia (R04125, EC 2.1.2.10). Catalysed by glycine cleavage system T protein (aminomethyltransferase): 113554534.
Step 3: Dihydrolipoylprotein => Lipoylprotein. Dihydrolipoylprotein + NAD+ <=> Lipoylprotein + NADH + H+ (R03815, EC 1.8.1.4). Catalysed by dihydrolipoyl dehydrogenase: 113550706.
Step 4: From the substrate of step 2: Glycine + Tetrahydrofolate => Ammonia + 5,10-Methylenetetrahydrofolate. Glycine + Tetrahydrofolate + NAD+ <=> 5,10-Methylenetetrahydrofolate + Ammonia + CO2 + NADH + H+ (R01221, EC 1.4.1.27). Catalysed by glycine cleavage system P protein (glycine dehydrogenase): 113549270; dihydrolipoyl dehydrogenase: 113550706; glycine cleavage system T protein (aminomethyltransferase): 113554534; glycine cleavage system H protein: ppl (113552742).

[Serine biosynthesis, glycerate-3P => serine (module M00020, complete in this genome)]
Step 1: 3-Phospho-D-glycerate => 3-Phosphonooxypyruvate. 3-Phospho-D-glycerate + NAD+ <=> 3-Phosphonooxypyruvate + NADH + H+ (R01513, EC 1.1.1.95). Catalysed by D-3-phosphoglycerate dehydrogenase / 2-oxoglutarate reductase: 113561158.
Step 2: 3-Phosphonooxypyruvate => O-Phospho-L-serine. O-Phospho-L-serine + 2-Oxoglutarate <=> 3-Phosphonooxypyruvate + L-Glutamate (R04173, EC 2.6.1.52). Catalysed by phosphoserine aminotransferase: 113560764.
Step 3: O-Phospho-L-serine => L-Serine. O-Phospho-L-serine + H2O <=> L-Serine + Orthophosphate (R00582, EC 3.1.3.3). Catalysed by phosphoserine phosphatase: aay (113552920).

[Reductive pentose phosphate cycle (Calvin cycle) (module M00165, partly present)]
Step 1: CO2 + D-Ribulose 1,5-bisphosphate => 3-Phospho-D-glycerate. Reaction R00024. No gene is listed for this step.
Step 2: 3-Phospho-D-glycerate <=> 3-Phospho-D-glyceroyl phosphate. Reaction R01512 (Pgk), as in step 7 of module M00001.
Step 3: 3-Phospho-D-glyceroyl phosphate <=> D-Glyceraldehyde 3-phosphate. Reaction R01061 (113547810, 113557631, 113557670), as in step 6 of module M00001.
Step 4: D-Glyceraldehyde 3-phosphate <=> Glycerone phosphate. Reaction R01015 (Tpi), as in step 5 of module M00001.
Step 5: D-Glyceraldehyde 3-phosphate + Glycerone phosphate <=> D-Fructose 1,6-bisphosphate. Reaction R01068 (Ald1), as in step 4 of module M00001.
Step 6: D-Fructose 1,6-bisphosphate => D-Fructose 6-phosphate. D-Fructose 1,6-bisphosphate + H2O <=> D-Fructose 6-phosphate + Orthophosphate (R00762, EC 3.1.3.11). Catalysed by fructose-1,6-bisphosphatase I: 113554450, 113554451.
Step 7: D-Fructose 6-phosphate + D-Glyceraldehyde 3-phosphate <=> D-Erythrose 4-phosphate + D-Xylulose 5-phosphate. Reaction R01067 (113555665), as in step 8 of module M00004.
Step 8: D-Erythrose 4-phosphate + Glycerone phosphate => Sedoheptulose 1,7-bisphosphate. Sedoheptulose 1,7-bisphosphate <=> Glycerone phosphate + D-Erythrose 4-phosphate (R01829, EC 4.1.2.13). Catalysed by fructose-bisphosphate aldolase, class I: Ald1.
Step 9: From the product of step 7: D-Erythrose 4-phosphate + D-Fructose 6-phosphate <=> Sedoheptulose 7-phosphate + D-Glyceraldehyde 3-phosphate. Reaction R08575 (Taldo), as in step 7 of module M00004.
Step 10: From the product of step 8: Sedoheptulose 1,7-bisphosphate => Sedoheptulose 7-phosphate. Reaction R01845. No gene is listed for this step.
Step 11: Sedoheptulose 7-phosphate + D-Glyceraldehyde 3-phosphate <=> D-Ribose 5-phosphate + D-Xylulose 5-phosphate. Reaction R01641 (113555665), as in step 6 of module M00004.
Step 12: D-Ribose 5-phosphate <=> D-Ribulose 5-phosphate. Reaction R01056 (Rpi), as in step 5 of module M00004.
Step 13: From the product of step 11: D-Xylulose 5-phosphate <=> D-Ribulose 5-phosphate. Reaction R01529 (Rpe), as in step 4 of module M00004.
Step 14: D-Ribulose 5-phosphate => D-Ribulose 1,5-bisphosphate. Reaction R01523. No gene is listed for this step.

[Photorespiration (module M00532, partly present)]
Step 1: D-Ribulose 1,5-bisphosphate => 2-Phosphoglycolate + 3-Phospho-D-glycerate. Reaction R03140. No gene is listed for this step.
Step 2: 2-Phosphoglycolate => Glycolate. 2-Phosphoglycolate + H2O <=> Glycolate + Orthophosphate (R01334, EC 3.1.3.18). Catalysed by phosphoglycolate phosphatase: 113552102.
Step 3: Glycolate + Oxygen <=> Glyoxylate + Hydrogen peroxide (R00475, EC 1.1.3.15). Catalysed by (S)-2-hydroxy-acid oxidase: Hao (113551004).
Step 4: Hydrogen peroxide => Oxygen. 2 Hydrogen peroxide <=> Oxygen + 2 H2O (R00009, EC 1.11.1.6). Catalysed by catalase: 113550242.
Step 5: From the product of step 3: Glyoxylate + L-Glutamate => 2-Oxoglutarate + Glycine. Glycine + 2-Oxoglutarate <=> Glyoxylate + L-Glutamate (R00372, EC 2.6.1.44). Catalysed by alanine-glyoxylate transaminase / (R)-3-amino-2-methylpropionate-pyruvate transaminase: 113556264.
* Alternative to step 5: Glyoxylate => Glycine. L-Alanine + Glyoxylate <=> Pyruvate + Glycine (R00369, EC 2.6.1.44). Catalysed by alanine-glyoxylate transaminase / (R)-3-amino-2-methylpropionate-pyruvate transaminase: 113556264.
Step 6: Glycine => L-Serine. 5,10-Methylenetetrahydrofolate + Glycine + H2O <=> Tetrahydrofolate + L-Serine (R00945, EC 2.1.2.1). Catalysed by glycine hydroxymethyltransferase: Shmt (113560371).
Step 7: L-Serine + Glyoxylate => Hydroxypyruvate + Glycine. Reaction R00588. No gene is listed for this step.
Step 8: Hydroxypyruvate => D-Glycerate. Reaction R01388 or R01392. No gene is listed for this step.
Step 9: D-Glycerate => 3-Phospho-D-glycerate. Reaction R01514. No gene is listed for this step.
Step 10: From the product of step 7: Glycine => Ammonia. Reaction R01221 (113549270, 113550706, 113554534, ppl), as in step 4 of module M00621.

[Malonate semialdehyde pathway, propanoyl-CoA => acetyl-CoA (module M00013, partly present)]
Step 1: Propanoyl-CoA => Propenoyl-CoA. Electron-transferring flavoprotein + Propanoyl-CoA <=> Reduced electron-transferring flavoprotein + Propenoyl-CoA (R04432, EC 1.3.8.1). Catalysed by butyryl-CoA dehydrogenase: 113548102, Arc42 (113551422). Alternatively: Propanoyl-CoA + Oxygen <=> Propenoyl-CoA + Hydrogen peroxide (R12356, EC 1.3.3.6). Catalysed by acyl-CoA oxidase: 113548358, 113550195, ACOX1 (113550510).
Step 2: Propenoyl-CoA => 3-Hydroxypropionyl-CoA. 3-Hydroxypropionyl-CoA <=> Propenoyl-CoA + H2O (R03045, EC 4.2.1.17). Catalysed by enoyl-CoA hydratase: Echs1 (113553127).
Step 3: 3-Hydroxypropionyl-CoA => 3-Hydroxypropanoate. 3-Hydroxypropanoate + CoA <=> 3-Hydroxypropionyl-CoA + H2O (R03158, EC 3.1.2.4). Catalysed by 3-hydroxyisobutyryl-CoA hydrolase: Hibch (113549504).
Step 4: 3-Hydroxypropanoate => 3-Oxopropanoate. Reaction R01608. No gene is listed for this step.
Step 5: 3-Oxopropanoate => Acetyl-CoA. 3-Oxopropanoate + CoA + NAD+ <=> Acetyl-CoA + CO2 + NADH + H+ (R00705, EC 1.2.1.18, 1.2.1.27). Catalysed by malonate-semialdehyde dehydrogenase (acetylating) / methylmalonate-semialdehyde dehydrogenase: 113552719. Alternatively: 3-Oxopropanoate + CoA + NADP+ <=> Acetyl-CoA + CO2 + NADPH + H+ (R00706, EC 1.2.1.18). Catalysed by malonate-semialdehyde dehydrogenase (acetylating) / methylmalonate-semialdehyde dehydrogenase: 113552719.

[Further reactions]
* Crotonoyl-CoA <=> (S)-3-Hydroxybutanoyl-CoA. (S)-3-Hydroxybutanoyl-CoA <=> Crotonoyl-CoA + H2O (R03026, EC 4.2.1.17). Catalysed by enoyl-CoA hydratase: Echs1.
* Acetoacetyl-CoA <=> Acetyl-CoA. 2 Acetyl-CoA <=> CoA + Acetoacetyl-CoA (R00238, EC 2.3.1.9). Catalysed by acetyl-CoA C-acetyltransferase: Acat2 (113556236), Acat1 (113560541).
* Pyruvate => Oxaloacetate. ATP + Pyruvate + HCO3- <=> ADP + Orthophosphate + Oxaloacetate (R00344, EC 6.4.1.1). Catalysed by pyruvate carboxylase: PCB (113551195).
* D-Glycerate => 2-Phospho-D-glycerate. D-Glycerate + ATP <=> 2-Phospho-D-glycerate + ADP (R08572, EC 2.7.1.165). Catalysed by glycerate 2-kinase: 113551318.
* Oxaloacetate <=> L-Aspartate. L-Aspartate + 2-Oxoglutarate <=> Oxaloacetate + L-Glutamate (R00355, EC 2.6.1.1). Catalysed by aspartate aminotransferase, cytoplasmic: Got1 (113551443), 113553543, 113553943; aspartate aminotransferase, mitochondrial: Got2 (113559132).
* Pyruvate <=> L-Alanine. L-Alanine + 2-Oxoglutarate <=> Pyruvate + L-Glutamate (R00258, EC 2.6.1.2). Catalysed by alanine transaminase: 113559027.
* Acetate => Acetyl-CoA. ATP + Acetate + CoA <=> AMP + Diphosphate + Acetyl-CoA (R00235, EC 6.2.1.1). Catalysed by acetyl-CoA synthetase: AcCoAS (113555090).
* (S)-Malate <=> Pyruvate + CO2. (S)-Malate + NADP+ <=> Pyruvate + CO2 + NADPH + H+ (R00216, EC 1.1.1.40). Catalysed by malate dehydrogenase (oxaloacetate-decarboxylating)(NADP+): Men-b (113550596), 113552471.
* D-Ribose 5-phosphate <=> 5-Phospho-alpha-D-ribose 1-diphosphate. ATP + D-Ribose 5-phosphate <=> AMP + 5-Phospho-alpha-D-ribose 1-diphosphate (R01049, EC 2.7.6.1). Catalysed by ribose-phosphate pyrophosphokinase: Prps (113555606).
* 2-Oxoglutarate <=> L-Glutamate. L-Glutamate + NADP+ + H2O <=> 2-Oxoglutarate + Ammonia + NADPH + H+ (R00248, EC 1.4.1.3). Catalysed by glutamate dehydrogenase (NAD(P)+): Gdh (113551159).
* Pyruvate => Acetyl-CoA. Pyruvate + CoA + NAD+ <=> Acetyl-CoA + CO2 + NADH + H+ (R00209, EC 1.2.1.104). Catalysed by pyruvate dehydrogenase E1 component subunit alpha: 113550401, 113557042; pyruvate dehydrogenase E1 component subunit beta: Pdhb (113554774); dihydrolipoyl dehydrogenase: 113550706; pyruvate dehydrogenase E2 component (dihydrolipoyllysine-residue acetyltransferase): muc (113552197), 113553647.
* Butanoyl-CoA => Crotonoyl-CoA. Butanoyl-CoA + FAD <=> FADH2 + Crotonoyl-CoA (R01175, EC 1.3.3.6, 1.3.8.1). Catalysed by acyl-CoA oxidase: 113548358, 113550195, ACOX1; butyryl-CoA dehydrogenase: 113548102, Arc42.
* 2-Oxoglutarate => Succinyl-CoA. 2-Oxoglutarate + CoA + NAD+ <=> Succinyl-CoA + CO2 + NADH + H+ (R08549, EC 1.2.1.105). Catalysed by 2-oxoglutarate dehydrogenase E1 component: Nc73EF; dihydrolipoyl dehydrogenase: 113550706; 2-oxoglutarate dehydrogenase E2 component (dihydrolipoamide succinyltransferase): 113551909.
* alpha-D-Glucose 6-phosphate <=> beta-D-Fructose 6-phosphate (R02740, EC 5.3.1.9). Catalysed by glucose-6-phosphate isomerase: Pgi.
* L-Serine => Ammonia + Pyruvate. L-Serine <=> Pyruvate + Ammonia (R00220, EC 4.3.1.19). Catalysed by threonine dehydratase: 113559645.
* Formaldehyde => Formate. S-(Hydroxymethyl)glutathione + NAD+ <=> S-Formylglutathione + NADH + H+ (R06983, EC 1.1.1.284). Catalysed by S-(hydroxymethyl)glutathione dehydrogenase / alcohol dehydrogenase: Fdh (113559445).
* D-Glucono-1,5-lactone => D-Gluconic acid. D-Glucono-1,5-lactone + H2O <=> D-Gluconic acid (R01519, EC 3.1.1.17). Catalysed by gluconolactonase: 113556945, 113559902.

[Modules complete in this genome]
* Serine biosynthesis, glycerate-3P => serine (M00020)
* Citrate cycle, first carbon oxidation, oxaloacetate => 2-oxoglutarate (M00010)
* Citrate cycle, second carbon oxidation, 2-oxoglutarate => oxaloacetate (M00011)
* Glycolysis, core module involving three-carbon compounds (M00002)
* Pentose phosphate pathway (Pentose phosphate cycle) (M00004)
* PRPP biosynthesis, ribose-5P => PRPP (M00005)
* Pentose phosphate pathway, oxidative phase, glucose-6P => ribulose-5P (M00006)
* Glycolysis (Embden-Meyerhof pathway), glucose => pyruvate (M00001)
* Pentose phosphate pathway, non-oxidative phase, fructose-6P => ribose-5P (M00007)
* Citrate cycle (TCA cycle, Krebs cycle) (M00009)
* Glycine cleavage system (M00621)
* Pyruvate oxidation, pyruvate => acetyl-CoA (M00307)
